One subsystem of AGORA2 Staphylococcus aureus subsp aureus VRS7, a genome-scale metabolic model of Staphylococcus aureus subsp aureus VRS7, version 2.01: 9 reactions and 14 genes.

- 2 Acetyl-CoA <=> Acetoacetyl-CoA + Coenzyme A in the cytosol. Acetyl Coenzyme A C-Acetyltransferase (EC 2.3.1.9), encoded by (MQM_RS05725 or MQM_RS07465 or MQM_RS06360) or (MQM_RS06360 or MQM_RS07465). Rhea 21039; KEGG R00238; MetaNetX MNXR95194.
- chorismate + L-glutamine => anthranilate + L-glutamate + proton + Pyruvate in the cytosol. anthranilate synthase (EC 4.1.3.27), encoded by 1116220.3.1314_1.peg or 1116220.3.1315_2.peg. MetaNetX MNXR32743.
- anthranilate + 5-Phospho-alpha-D-ribose 1-diphosphate => Diphosphate + N-(5-Phospho-D-ribosyl)anthranilate in the cytosol. anthranilate phosphoribosyltransferase (EC 2.4.2.18), encoded by 1116220.3.1316_5.peg. MetaNetX MNXR68365.
- N-(5-Phospho-D-ribosyl)anthranilate <=> 1-(2-Carboxyphenylamino)-1-deoxy-D-ribulose 5-phosphate in the cytosol. phosphoribosylanthranilate isomerase (EC 5.3.1.24), encoded by 1116220.3.1318_6.peg. MetaNetX MNXR4422.
- 1-(2-Carboxyphenylamino)-1-deoxy-D-ribulose 5-phosphate + proton => C-(3-Indolyl)-glycerol 3-phosphate + Carbon dioxide + Water in the cytosol. indole-3-glycerol-phosphate synthase (EC 4.1.1.48), encoded by 1116220.3.1317_9.peg. MetaNetX MNXR3091.
- C-(3-Indolyl)-glycerol 3-phosphate + L-serine => Glyceraldehyde 3-phosphate + Water + L-tryptophan in the cytosol. tryptophan synthase (indoleglycerol phosphate) (EC 4.2.1.20), encoded by 1116220.3.1319_11.peg or 1116220.3.1320_10.peg. MetaNetX MNXR7565.
- C-(3-Indolyl)-glycerol 3-phosphate <=> Glyceraldehyde 3-phosphate + Indole in the cytosol. (1S,2R)-1-C-(indol-3-yl)glycerol 3-phosphate (EC 4.2.1.20), encoded by MQM_RS11595 and MQM_RS11600. MetaNetX MNXR9546.
- Indole + L-serine => Water + L-tryptophan in the cytosol. tryptophan synthase (indole) (EC 4.2.1.122, 4.2.1.20), encoded by MQM_RS11600 and MQM_RS11595.
- chorismate + Ammonium => anthranilate + Water + proton + Pyruvate in the cytosol. anthranilate synthase 2 (EC 4.1.3.27), encoded by MQM_RS11570 and MQM_RS11575. MetaNetX MNXR81688.

Subsystem: Tryptophan metabolism